EMBL GEMs Clostridium baratii str Sullivan: Membrane Lipid Metabolism
Organism: Clostridium baratii str Sullivan
40 reactions and 12 genes.
The model file names no subsystems; reactions are grouped by the subsystem or pathway that their identifiers have in BiGG, VMH, KEGG or MetaCyc, so a group may be only a fragment of its pathway.

1. Acyl-CoA dehydrogenase (hexanoyl-CoA) (ACOAD2f), EC 1.3.99.3
   FAD + Hexanoyl-CoA (n-C6:0CoA) <=> FADH2 + Trans-Hex-2-enoyl-CoA  (cytosol)

2. 3-hydroxyacyl-CoA dehydratase (3-hydroxyhexanoyl-CoA) (ECOAH2), EC 4.2.1.74
   (S)-3-Hydroxyhexanoyl-CoA <=> H2O + Trans-Hex-2-enoyl-CoA  (cytosol)
   Genes: WP_039313106.1

3. Acyl-CoA dehydrogenase (octanoyl-CoA) (ACOAD3f), EC 1.3.99.3
   FAD + Octanoyl-CoA (n-C8:0CoA) <=> FADH2 + Trans-Oct-2-enoyl-CoA  (cytosol)

4. 3-hydroxyacyl-CoA dehydratase (3-hydroxyoctanoyl-CoA) (ECOAH3), EC 4.2.1.74
   (S)-3-Hydroxyoctanoyl-CoA <=> H2O + Trans-Oct-2-enoyl-CoA  (cytosol)
   Genes: WP_039313106.1

5. Acyl-CoA dehydrogenase (tetradecanoyl-CoA) (ACOAD6f), EC 1.3.99.3
   FAD + Tetradecanoyl-CoA (n-C14:0CoA) <=> FADH2 + Trans-Tetradec-2-enoyl-CoA  (cytosol)

6. 3-cis-2-trans-enoyl-CoA isomerase (CTECOAI6), EC 5.3.3.8
   Tetradecenoyl-CoA (n-C14:1CoA) <=> Trans-Tetradec-2-enoyl-CoA  (cytosol)
   Genes: WP_039313106.1 or WP_052139517.1

7. 3-hydroxyacyl-CoA dehydratase (3-hydroxytetradecanoyl-CoA) (ECOAH6), EC 4.2.1.74
   (S)-3-Hydroxytetradecanoyl-CoA <=> H2O + Trans-Tetradec-2-enoyl-CoA  (cytosol)
   Genes: WP_039313106.1

8. 3-cis-2-trans-enoyl-CoA isomerase (CTECOAI7), EC 5.3.3.8
   Hexadecenoyl-CoA (n-C16:1CoA) <=> Trans-Hexadec-2-enoyl-CoA  (cytosol)
   Genes: WP_039313106.1 or WP_052139517.1

9. 3-hydroxyacyl-CoA dehydratase (3-hydroxyhexadecanoyl-CoA) (ECOAH7), EC 4.2.1.74
   (S)-3-Hydroxyhexadecanoyl-CoA <=> H2O + Trans-Hexadec-2-enoyl-CoA  (cytosol)
   Genes: WP_039313106.1

10. 3-cis-2-trans-enoyl-CoA isomerase (CTECOAI8), EC 5.3.3.8
   Octadecenoyl-CoA (n-C18:1CoA) <=> Trans-Octadec-2-enoyl-CoA  (cytosol)
   Genes: WP_039313106.1 or WP_052139517.1

11. 3-hydroxyacyl-CoA dehydratase (3-hydroxyoctadecanoyl-CoA) (ECOAH8), EC 4.2.1.134
   (S)-3-Hydroxyoctadecanoyl-CoA <=> H2O + Trans-Octadec-2-enoyl-CoA  (cytosol)
   Genes: WP_039313106.1

12. Acetyl-CoA C-acetyltransferase (ACACT1r), EC 2.3.1.9
   2 Acetyl-CoA <=> Acetoacetyl-CoA + CoA  (cytosol)
   Genes: WP_039313465.1

13. 3-hydroxyacyl-CoA dehydrogenase (acetoacetyl-CoA) (HACD1), EC 1.1.1.35
   Acetoacetyl-CoA + H+ + NADH <=> (S)-3-Hydroxybutanoyl-CoA + NAD+  (cytosol)
   Genes: WP_039313119.1

14. 3-hydroxyacyl-CoA dehydratase (3-hydroxybutanoyl-CoA) (ECOAH1), EC 4.2.1.55
   (S)-3-Hydroxybutanoyl-CoA <=> Crotonoyl-CoA + H2O  (cytosol)
   Genes: WP_039313106.1

15. 3-hydroxyacyl-CoA dehydrogenase (acetoacetyl-CoA) (HACD1i), EC 1.1.1.35
   (S)-3-Hydroxybutanoyl-CoA + NAD+ => Acetoacetyl-CoA + H+ + NADH  (cytosol)
   Genes: WP_052139517.1

16. Acetyl-CoA C-acyltransferase (butanoyl-CoA) (r) (ACACT2r), EC 2.3.1.9
   Acetyl-CoA + Butanoyl-CoA <=> 3-Oxohexanoyl-CoA + CoA  (cytosol)
   Genes: WP_039313465.1

17. 3-hydroxyacyl-CoA dehydrogenase (3-oxohexanoyl-CoA) (HACD2), EC 1.1.1.35
   3-Oxohexanoyl-CoA + H+ + NADH <=> (S)-3-Hydroxyhexanoyl-CoA + NAD+  (cytosol)
   Genes: WP_039313119.1

18. 3-hydroxyacyl-CoA dehydrogenase (3-oxohexanoyl-CoA) (HACD2i), EC 1.1.1.35
   (S)-3-Hydroxyhexanoyl-CoA + NAD+ => 3-Oxohexanoyl-CoA + H+ + NADH  (cytosol)
   Genes: WP_052139517.1

19. Acetyl-CoA C-acyltransferase (hexanoyl-CoA) (r) (ACACT3r), EC 2.3.1.9
   Acetyl-CoA + Hexanoyl-CoA (n-C6:0CoA) <=> 3-Oxooctanoyl-CoA + CoA  (cytosol)

20. 3-hydroxyacyl-CoA dehydrogenase (3-oxooctanoyl-CoA) (HACD3), EC 1.1.1.35
   3-Oxooctanoyl-CoA + H+ + NADH <=> (S)-3-Hydroxyoctanoyl-CoA + NAD+  (cytosol)
   Genes: WP_039313119.1

21. 3-hydroxyacyl-CoA dehydrogenase (3-oxooctanoyl-CoA) (HACD3i), EC 1.1.1.35
   (S)-3-Hydroxyoctanoyl-CoA + NAD+ => 3-Oxooctanoyl-CoA + H+ + NADH  (cytosol)
   Genes: WP_052139517.1

22. Acetyl-CoA C-acyltransferase (octanoyl-CoA) (r) (ACACT4r), EC 2.3.1.9
   Acetyl-CoA + Octanoyl-CoA (n-C8:0CoA) <=> 3-Oxodecanoyl-CoA + CoA  (cytosol)

23. 3-hydroxyacyl-CoA dehydrogenase (3-oxodecanoyl-CoA) (HACD4), EC 1.1.1.35
   3-Oxodecanoyl-CoA + H+ + NADH <=> (S)-3-Hydroxydecanoyl-CoA + NAD+  (cytosol)
   Genes: WP_039313119.1

24. 3-hydroxyacyl-CoA dehydratase (3-hydroxydecanoyl-CoA) (ECOAH4), EC 4.2.1.74
   (S)-3-Hydroxydecanoyl-CoA <=> Trans-Dec-2-enoyl-CoA + H2O  (cytosol)
   Genes: WP_039313106.1

25. 3-hydroxyacyl-CoA dehydrogenase (3-oxodecanoyl-CoA) (HACD4i), EC 1.1.1.35
   (S)-3-Hydroxydecanoyl-CoA + NAD+ => 3-Oxodecanoyl-CoA + H+ + NADH  (cytosol)
   Genes: WP_052139517.1

26. Acetyl-CoA C-acyltransferase (tetradecanoyl-CoA) (r) (ACACT7r), EC 2.3.1.9
   Acetyl-CoA + Tetradecanoyl-CoA (n-C14:0CoA) <=> 3-Oxohexadecanoyl-CoA + CoA  (cytosol)

27. 3-hydroxyacyl-CoA dehydrogenase (3-oxohexadecanoyl-CoA) (HACD7), EC 1.1.1.35
   3-Oxohexadecanoyl-CoA + H+ + NADH <=> (S)-3-Hydroxyhexadecanoyl-CoA + NAD+  (cytosol)
   Genes: WP_039313119.1

28. 3-hydroxyacyl-CoA dehydrogenase (3-oxohexadecanoyl-CoA) (HACD7i), EC 1.1.1.35
   (S)-3-Hydroxyhexadecanoyl-CoA + NAD+ => 3-Oxohexadecanoyl-CoA + H+ + NADH  (cytosol)
   Genes: WP_052139517.1

29. Acetyl-CoA acyltransferase (hexadecanoyl-CoA), (r) (ACACT8r)
   3-Oxooctadecanoyl-CoA + CoA <=> Acetyl-CoA + Palmitoyl-CoA (n-C16:0CoA)  (cytosol)

30. Acetyl-CoA carboxylase (ACCOAC), EC 6.4.1.2
   Acetyl-CoA + ATP + Bicarbonate => ADP + H+ + Malonyl-CoA + Phosphate  (cytosol)
   Genes: WP_039315594.1 and WP_039315599.1 and WP_039315602.1 and WP_039315605.1

31. Malonyl-CoA-ACP transacylase (MCOATA), EC 2.3.1.86
   Acyl carrier protein + Malonyl-CoA <=> CoA + Malonyl-[acyl-carrier protein]  (cytosol)
   Genes: WP_039315589.1 and acpP [WP_039316090_1]

32. Beta-ketoacyl-ACP synthase (KAS14), EC 2.3.1.86
   Acetyl-ACP + H+ + Malonyl-[acyl-carrier protein] => Acyl carrier protein + Acetoacetyl-ACP + CO2  (cytosol)
   Genes: WP_039315593.1

33. Acetyl-CoA ACP transacylase (ACOATA), EC 2.3.1.86
   Acyl carrier protein + Acetyl-CoA <=> Acetyl-ACP + CoA  (cytosol)
   Genes: WP_039315582.1 and acpP [WP_039316090_1]

34. Beta-ketoacyl-ACP synthase (2) (KAS15), EC 2.3.1.180
   Acetyl-CoA + H+ + Malonyl-[acyl-carrier protein] => Acetoacetyl-ACP + CO2 + CoA  (cytosol)
   Genes: WP_039315582.1

35. 3-hydroxyacyl-CoA dehydrogenase (3-oxododecanoyl-CoA) (HACD5), EC 1.1.1.35
   3-Oxododecanoyl-CoA + H+ + NADH <=> (S)-3-Hydroxydodecanoyl-CoA + NAD+  (cytosol)
   Genes: WP_039313119.1

36. 3-hydroxyacyl-CoA dehydrogenase (3-oxododecanoyl-CoA) (HACD5i), EC 1.1.1.35
   (S)-3-Hydroxydodecanoyl-CoA + NAD+ => 3-Oxododecanoyl-CoA + H+ + NADH  (cytosol)
   Genes: WP_052139517.1

37. 3-hydroxyacyl-CoA dehydrogenase (3-oxotetradecanoyl-CoA) (HACD6), EC 1.1.1.35
   3-Oxotetradecanoyl-CoA + H+ + NADH <=> (S)-3-Hydroxytetradecanoyl-CoA + NAD+  (cytosol)
   Genes: WP_039313119.1

38. 3-hydroxyacyl-CoA dehydrogenase (3-oxotetradecanoyl-CoA) (HACD6i), EC 1.1.1.35
   (S)-3-Hydroxytetradecanoyl-CoA + NAD+ => 3-Oxotetradecanoyl-CoA + H+ + NADH  (cytosol)
   Genes: WP_052139517.1

39. 3-hydroxyacyl-CoA dehydrogenase (3-oxooctadecanoyl-CoA), peroxisomal (HACD8), EC 1.1.1.35
   3-Oxooctadecanoyl-CoA + H+ + NADH <=> (S)-3-Hydroxyoctadecanoyl-CoA + NAD+  (cytosol)
   Genes: WP_039313119.1

40. 3-hydroxyacyl-CoA dehydrogenase (3-oxooctadecanoyl-CoA) (HACD8i), EC 1.1.1.35
   (S)-3-Hydroxyoctadecanoyl-CoA + NAD+ => 3-Oxooctadecanoyl-CoA + H+ + NADH  (cytosol)
   Genes: WP_052139517.1

Genes: WP_039313465.1, WP_039315594.1, WP_039315599.1, WP_039315602.1, WP_039315605.1, WP_039315582.1, acpP, WP_039313106.1, WP_052139517.1, WP_039313119.1, WP_039315593.1, WP_039315589.1